Styrene degradation in Streptococcus suis ST1
Subsystem of Path2Models BMID000000142129, a genome-scale metabolic model of Streptococcus suis ST1. It holds 2 reactions and 1 gene.
The model assigns no subsystems; reactions are grouped by the KEGG pathway of their KEGG reaction, so a group may be only a fragment of its pathway. Arrows are two-way because the pipeline did not curate directions.

1. 2-phenylacetamide amidohydrolase, EC 3.5.1.4
   H(+) + H2O + 2-phenylacetamide <=> H(+) + NH4(+) + phenylacetate  (intracellular)
   Genes: SSUST1_0308
   KEGG R02540

2. R05551, EC 3.5.1.4, 3.5.1.49
   H2O + acrylamide <=> acrylate + NH4(+)  (intracellular)
   Genes: SSUST1_0308
   KEGG R05551